Valine, leucine and isoleucine biosynthesis in Candidatus Carsonella ruddii CS isolate Thao2000
Subsystem of Path2Models BMID000000142696, a genome-scale metabolic model of Candidatus Carsonella ruddii CS isolate Thao2000. It holds 23 reactions and 8 genes.
The model assigns no subsystems; reactions are grouped by the KEGG pathway of their KEGG reaction, so a group may be only a fragment of its pathway. Arrows are two-way because the pipeline did not curate directions.

1. R03898, EC 4.2.1.35
   H2O + citraconate(2-) <-> D-erythro-3-methylmalate(2-)  (intracellular)
   Genes: A33Y_0106 or A33Y_0107

2. (2R,3S)-3-methylmalate:NAD+ oxidoreductase, EC 1.1.1.85, 1.1.1.n5
   NADH(2-) + CO(2) + 2-oxobutanoate <-> D-erythro-3-methylmalate(2-) + NAD(+)  (intracellular)
   Genes: A33Y_0108

3. 3-Isopropylmalate:NAD+ oxidoreductase, EC 1.1.1.85
   H(+) + NADH(2-) + (2S)-2-isopropyl-3-oxosuccinate(2-) <-> NAD(+) + (2R,3S)-3-isopropylmalate(2-)  (intracellular)
   Genes: A33Y_0108

4. 3-Isopropylmalate hydro-lyase, EC 4.2.1.33
   (2R,3S)-3-isopropylmalate(2-) <-> 2-isopropylmaleate(2-) + H2O  (intracellular)
   Genes: A33Y_0106 or A33Y_0107

5. 2-Isopropylmalate hydro-lyase, EC 4.2.1.33
   (2S)-2-isopropylmalate(2-) <-> 2-isopropylmaleate(2-) + H2O  (intracellular)
   Genes: A33Y_0106 or A33Y_0107

6. L-leucine:NAD+ oxidoreductase (deaminating), EC 1.4.1.9
   H(+) + NADH(2-) + NH4(+) + 4-methyl-2-oxopentanoate <-> L-leucine zwitterion + H2O + NAD(+)  (intracellular)
   Genes: A33Y_0211

7. L-Leucine:2-oxoglutarate aminotransferase, EC 2.6.1.42, 2.6.1.6, 2.6.1.67
   4-methyl-2-oxopentanoate + L-glutamate <-> L-leucine zwitterion + 2-oxoglutarate  (intracellular)
   Genes: A33Y_0211

8. L-Valine:2-oxoglutarate aminotransferase, EC 2.6.1.42, 2.6.1.6
   3-methyl-2-oxobutanoate + L-glutamate <-> L-valine zwitterion + 2-oxoglutarate  (intracellular)
   Genes: A33Y_0211

9. L-Isoleucine:2-oxoglutarate aminotransferase, EC 2.6.1.42, 2.6.1.67
   2-oxoglutarate + L-isoleucine zwitterion <-> (S)-3-methyl-2-oxovalerate + L-glutamate  (intracellular)
   Genes: A33Y_0211

10. (R)-2,3-Dihydroxy-3-methylpentanoate hydro-lyase, EC 4.2.1.9
   H2O + (S)-3-methyl-2-oxovalerate <-> (2R,3R)-2,3-dihydroxy-3-methylpentanoate  (intracellular)
   Genes: A33Y_029

11. (R)-2,3-Dihydroxy-3-methylpentanoate:NADP+ oxidoreductase (isomerizing), EC 1.1.1.86
   H(+) + (R)-3-hydroxy-3-methyl-2-oxopentanoate + NADPH <-> (2R,3R)-2,3-dihydroxy-3-methylpentanoate + NADP(+)  (intracellular)
   Genes: A33Y_0161

12. (R)-2,3-Dihydroxy-3-methylbutanoate:NADP+ oxidoreductase (isomerizing), EC 1.1.1.86
   H(+) + 3-hydroxy-3-methyl-2-oxobutanoate + NADPH <-> NADP(+) + 2,3-dihydroxy-3-methylbutanoate  (intracellular)
   Genes: A33Y_0161

13. 2,3-Dihydroxy-3-methylbutanoate hydro-lyase, EC 4.2.1.9
   2,3-dihydroxy-3-methylbutanoate <-> H2O + 3-methyl-2-oxobutanoate  (intracellular)
   Genes: A33Y_029

14. acetyl-CoA:3-methyl-2-oxobutanoate C-acetyltransferase (thioester-hydrolysing, carboxymethyl-forming), EC 2.3.3.13, 4.1.3.12
   H2O + acetyl-CoA(4-) + 3-methyl-2-oxobutanoate <-> H(+) + CoA + (2S)-2-isopropylmalate(2-)  (intracellular)
   Genes: A33Y_0104

15. L-Valine:pyruvate aminotransferase, EC 2.6.1.66
   3-methyl-2-oxobutanoate + L-alanine zwitterion <-> L-valine zwitterion + pyruvate  (intracellular)
   Genes: A33Y_0211

16. pyruvate:2-oxobutanoate acetaldehydetransferase (decarboxylating), EC 2.2.1.6, 4.1.3.18
   H(+) + 2-oxobutanoate + pyruvate <-> (S)-2-hydroxy-2-ethyl-3-oxobutanoate + CO(2)  (intracellular)
   Genes: A33Y_0163

17. (S)-2-Aceto-2-hydroxybutanoate:NADP+ oxidoreductase (isomerizing), EC 1.1.1.86, 5.4.99.3
   (S)-2-hydroxy-2-ethyl-3-oxobutanoate <-> (R)-3-hydroxy-3-methyl-2-oxopentanoate  (intracellular)
   Genes: A33Y_0161

18. pyruvate:pyruvate acetaldehydetransferase (decarboxylating), EC 2.2.1.6, 4.1.3.18
   H(+) + 2 pyruvate <-> CO(2) + 2-acetyllactate  (intracellular)
   Genes: A33Y_0163

19. 2-Acetolactate methylmutase, EC 1.1.1.86, 5.4.99.3
   3-hydroxy-3-methyl-2-oxobutanoate <-> 2-acetyllactate  (intracellular)
   Genes: A33Y_0161

20. R01652, EC 1.1.1.85
   H(+) + (2S)-2-isopropyl-3-oxosuccinate(2-) <-> CO(2) + 4-methyl-2-oxopentanoate  (intracellular)
   Genes: A33Y_0108

21. L-Valine:NAD+ oxidoreductase(deaminating), EC 1.4.1.23, 1.4.1.9
   H(+) + NADH(2-) + NH4(+) + 3-methyl-2-oxobutanoate <-> L-valine zwitterion + H2O + NAD(+)  (intracellular)
   Genes: A33Y_0211

22. L-Isoleucine:NAD+ oxidoreductase(deaminating), EC 1.4.1.9
   H2O + L-isoleucine zwitterion + NAD(+) <-> H(+) + NADH(2-) + NH4(+) + (S)-3-methyl-2-oxovalerate  (intracellular)
   Genes: A33Y_0211

23. (R)-2-Methylmalate hydro-lyase, EC 4.2.1.35
   H2O + citraconate(2-) <-> D-citramalate(2-)  (intracellular)
   Genes: A33Y_0106 or A33Y_0107

Genes: A33Y_0211, A33Y_0106, A33Y_0107, A33Y_0108, A33Y_0161, A33Y_0104, A33Y_029, A33Y_0163